One subsystem of EMBL GEMs Christensenella minuta DSM 22607, a genome-scale metabolic model of Christensenella minuta DSM 22607: 76 reactions and 44 genes.
The model file names no subsystems; reactions are grouped by the subsystem or pathway that their identifiers have in BiGG, VMH, KEGG or MetaCyc, so a group may be only a fragment of its pathway.

1. Adenylate kinase, EC 2.7.4.3
   AMP + ATP <-> 2 ADP  (cytosol)
   Genes: B1H56_RS10140 [WP_066522688_1]

2. Adentylate kinase (GTP), EC 2.7.4.4
   AMP + GTP <-> ADP + GDP  (cytosol)
   Genes: B1H56_RS10140 [WP_066522688_1]

3. Adenylate cyclase, EC 4.6.1.1
   ATP -> CAMP + Diphosphate  (cytosol)

4. 3',5'-cyclic-nucleotide phosphodiesterase, EC 3.1.4.53
   CAMP + H2O -> AMP + H+  (cytosol)
   Genes: WP_066522377.1 or B1H56_RS00305 [WP_066523285_1]

5. Ap4A synthetase, EC 2.7.7
   2 ATP + H+ -> P1,P4-Bis(5'-adenosyl) tetraphosphate + Diphosphate  (cytosol)
   Genes: lysS [WP_066517804_1]

6. Ap4A hydrolase, EC 3.6.1.41
   P1,P4-Bis(5'-adenosyl) tetraphosphate + H2O -> 2 ADP + 2 H+  (cytosol)

7. ATP amine hydrolysis (spontaneous), EC 3.5.4.18
   ATP + H+ + H2O -> ITP + Ammonium  (cytosol)
   Genes: none (spontaneous)

8. Adentylate kinase (ITP)
   AMP + ITP <-> ADP + IDP  (cytosol)
   Genes: B1H56_RS10140 [WP_066522688_1]

9. Nucleoside-triphosphatase (ITP), EC 3.6.1.5
   H2O + ITP -> H+ + IDP + Phosphate  (cytosol)
   Genes: rsgA [WP_066518607_1]

10. Nucleoside triphosphate pyrophosphorylase (itp), EC 3.6.1.8
   H2O + ITP -> H+ + IMP + Diphosphate  (cytosol)
   Genes: B1H56_RS04935 [WP_066518307_1] or WP_066523494.1

11. 5'-nucleotidase (IMP), EC 3.1.3.5
   H2O + IMP -> Inosine + Phosphate  (cytosol)
   Genes: surE [WP_066518904_1] or B1H56_RS07840 [WP_066521816_1]

12. Inosine hydrolase, EC 3.2.2.8
   H2O + Inosine -> Hypoxanthine + D-Ribose  (cytosol)
   Genes: WP_082771055.1

13. Hypoxanthine phosphoribosyltransferase (Hypoxanthine), EC 2.4.2.8
   Hypoxanthine + 5-Phospho-alpha-D-ribose 1-diphosphate -> IMP + Diphosphate  (cytosol)
   Genes: hpt [WP_066522454_1]

14. Purine-nucleoside phosphorylase (Inosine), EC 2.4.2.15
   Inosine + Phosphate <-> Hypoxanthine + Alpha-D-Ribose 1-phosphate  (cytosol)
   Genes: B1H56_RS03510 [WP_066518927_1]

15. Purine-nucleoside phosphorylase (Deoxyinosine), EC 2.4.2.4
   Deoxyinosine + Phosphate <-> 2-Deoxy-D-ribose 1-phosphate + Hypoxanthine  (cytosol)
   Genes: B1H56_RS03510 [WP_066518927_1]

16. Deoxyuridine phosphorylase, EC 2.4.2.4
   Deoxyuridine + Phosphate <-> 2-Deoxy-D-ribose 1-phosphate + Uracil  (cytosol)
   Genes: B1H56_RS03510 [WP_066518927_1]

17. Purine-nucleoside phosphorylase (Deoxyadenosine), EC 2.4.2.1
   Deoxyadenosine + Phosphate <-> 2-Deoxy-D-ribose 1-phosphate + Adenine  (cytosol)
   Genes: B1H56_RS03510 [WP_066518927_1]

18. Purine-nucleoside phosphorylase (Deoxyguanosine), EC 2.4.2.4
   Deoxyguanosine + Phosphate <-> 2-Deoxy-D-ribose 1-phosphate + Guanine  (cytosol)
   Genes: B1H56_RS03510 [WP_066518927_1]

19. Guanine phosphoribosyltransferase, EC 2.4.2.8
   Guanine + 5-Phospho-alpha-D-ribose 1-diphosphate -> GMP + Diphosphate  (cytosol)
   Genes: hpt [WP_066522454_1] or purR [WP_066523501_1]

20. Guanylate kinase (GMP:ATP), EC 2.7.4.8
   ATP + GMP <-> ADP + GDP  (cytosol)

21. 5'-nucleotidase (GMP), EC 3.1.3.5
   GMP + H2O -> Guanosine + Phosphate  (cytosol)
   Genes: surE [WP_066518904_1] or B1H56_RS07840 [WP_066521816_1] or WP_066651133.1

22. Purine-nucleoside phosphorylase (Guanosine), EC 2.4.2.15
   Guanosine + Phosphate <-> Guanine + Alpha-D-Ribose 1-phosphate  (cytosol)
   Genes: B1H56_RS03510 [WP_066518927_1]

23. Purine-nucleoside phosphorylase (Adenosine), EC 2.4.2.1
   Adenosine + Phosphate <-> Adenine + Alpha-D-Ribose 1-phosphate  (cytosol)
   Genes: B1H56_RS03510 [WP_066518927_1]

24. Adenine phosphoribosyltransferase, EC 2.4.2.8
   Adenine + 5-Phospho-alpha-D-ribose 1-diphosphate -> AMP + Diphosphate  (cytosol)
   Genes: B1H56_RS04060 [WP_066518686_1] or purR [WP_066523501_1]

25. Purine-nucleoside phosphorylase (Xanthosine), EC 2.4.2.1
   Phosphate + Xanthosine <-> Alpha-D-Ribose 1-phosphate + Xanthine  (cytosol)
   Genes: B1H56_RS03510 [WP_066518927_1]

26. Xanthine phosphoribosyltransferase, EC 2.4.2.8
   5-Phospho-alpha-D-ribose 1-diphosphate + Xanthine -> Diphosphate + Xanthosine 5'-phosphate  (cytosol)
   Genes: purR [WP_066523501_1]

27. 5'-nucleotidase (XMP), EC 3.1.3.5
   H2O + Xanthosine 5'-phosphate -> Phosphate + Xanthosine  (cytosol)
   Genes: surE [WP_066518904_1] or B1H56_RS07840 [WP_066521816_1] or WP_066651133.1

28. Xanthosine hydrolase, EC 3.2.2.1
   H2O + Xanthosine -> D-Ribose + Xanthine  (cytosol)
   Genes: WP_082771055.1

29. Uracil phosphoribosyltransferase, EC 2.4.2.9
   5-Phospho-alpha-D-ribose 1-diphosphate + Uracil -> Diphosphate + UMP  (cytosol)
   Genes: pyrR [WP_066519242_1] or upp [WP_066523265_1]

30. 5'-nucleotidase (UMP), EC 3.1.3.5
   H2O + UMP -> Phosphate + Uridine  (cytosol)
   Genes: surE [WP_066518904_1] or B1H56_RS07840 [WP_066521816_1] or WP_066651133.1

31. UMP kinase, EC 2.7.4.4
   ATP + UMP <-> ADP + UDP  (cytosol)
   Genes: WP_066518650.1 or cmk [WP_066518783_1]

32. Cytosine deaminase, EC 3.5.4.1
   Cytosine + H+ + H2O -> Ammonium + Uracil  (cytosol)
   Genes: WP_082770995.1

33. Cytidylate kinase (CMP), EC 2.7.4.25
   ATP + CMP <-> ADP + CDP  (cytosol)
   Genes: cmk [WP_066518783_1]

34. Ribonucleoside-diphosphate reductase (CDP), EC 1.17.4.1
   CDP + Reduced thioredoxin -> DCDP + H2O + Oxidized thioredoxin  (cytosol)
   Genes: B1H56_RS03210 [WP_066519099_1] or trxA [WP_066520167_1]

35. Cytidylate kinase (dCMP), EC 2.7.4.25
   ATP + DCMP <-> ADP + DCDP  (cytosol)
   Genes: cmk [WP_066518783_1]

36. Diguanylate cyclase
   2 GTP -> 2 Diphosphate + Cyclic diguanosine monophosphate  (cytosol)
   Genes: B1H56_RS09140 [WP_046442388_1] or WP_066521084.1 or B1H56_RS02675 [WP_066521417_1] or B1H56_RS07625 [WP_066521910_1] or WP_066522377.1 or WP_066522566.1 or B1H56_RS08470 [WP_066523175_1] or B1H56_RS09360 [WP_066523237_1] or B1H56_RS00235 [WP_066523272_1] or B1H56_RS00310 [WP_066523286_1] or B1H56_RS06610 [WP_066523378_1] or B1H56_RS07540 [WP_066523430_1] or B1H56_RS12540 [WP_066739805_1] or WP_082771012.1

37. GTP amine hydrolysis (spontaneous)
   GTP + H+ + H2O -> Ammonium + XTP  (cytosol)
   Genes: none (spontaneous)

38. Nucleoside triphosphate pyrophosphorylase (xtp), EC 3.6.1.66
   H2O + XTP -> H+ + Diphosphate + Xanthosine 5'-phosphate  (cytosol)
   Genes: B1H56_RS04935 [WP_066518307_1]

39. Linear diguanylate phosphodiesterase
   H2O + 5-Phosphoguanylyl(3->5)guanosine -> 2 GMP + H+  (cytosol)

40. Nucleoside-diphosphate kinase (ATP:UDP), EC 2.7.4.6
   ATP + UDP <-> ADP + UTP  (cytosol)

41. Nucleoside triphosphate pyrophosphorylase (utp), EC 3.6.1.8
   H2O + UTP -> H+ + Diphosphate + UMP  (cytosol)
   Genes: WP_066523494.1

42. Ribonucleoside triphosphate reductase  UTP, EC 1.17.4.2
   Reduced thioredoxin + UTP -> DUTP + H2O + Oxidized thioredoxin  (cytosol)
   Genes: nrdD [WP_066519527_1] or B1H56_RS12055 [WP_066520868_1]

43. DUTP diphosphatase, EC 3.6.1.23
   DUTP + H2O -> DUMP + H+ + Diphosphate  (cytosol)
   Genes: dut [WP_066519523_1]

44. 5'-nucleotidase (dUMP), EC 3.1.3.89
   DUMP + H2O -> Deoxyuridine + Phosphate  (cytosol)
   Genes: surE [WP_066518904_1] or yfbR [WP_066522103_1] or WP_066651133.1

45. Thymidylate synthase, EC 2.1.1.45
   DUMP + 5,10-Methylenetetrahydrofolate -> 7,8-Dihydrofolate + DTMP  (cytosol)
   Genes: thyX [WP_066517798_1]

46. DTMP kinase, EC 2.7.4.9
   ATP + DTMP <-> ADP + DTDP  (cytosol)
   Genes: WP_066517959.1

47. Nucleoside-diphosphate kinase (ATP:dTDP), EC 2.7.4.6
   ATP + DTDP <-> ADP + DTTP  (cytosol)

48. Nucleoside triphosphate pyrophosphorylase (dttp), EC 3.6.1.19
   DTTP + H2O -> DTMP + H+ + Diphosphate  (cytosol)
   Genes: WP_066523494.1

49. Uridylate kinase (dUMP), EC 2.7.4.9
   ATP + DUMP <-> ADP + DUDP  (cytosol)
   Genes: WP_066517959.1 or WP_066518650.1 or cmk [WP_066518783_1]

50. Nicotinate-nucleotide adenylyltransferase, EC 2.7.7.18
   ATP + H+ + Nicotinate D-ribonucleotide <-> Deamino-NAD+ + Diphosphate  (cytosol)
   Genes: nadD [WP_066522126_1]

51. 5'-nucleotidase (CMP), EC 3.1.3.91
   CMP + H2O -> Cytidine + Phosphate  (cytosol)
   Genes: surE [WP_066518904_1] or B1H56_RS07840 [WP_066521816_1] or WP_066651133.1

52. 5'-nucleotidase (AMP), EC 3.1.3.5
   AMP + H2O -> Adenosine + Phosphate  (cytosol)
   Genes: surE [WP_066518904_1] or B1H56_RS07840 [WP_066521816_1] or WP_066651133.1

53. Adenosine kinase, EC 2.7.1.74
   Adenosine + ATP -> ADP + AMP + H+  (cytosol)
   Genes: B1H56_RS10140 [WP_066522688_1]

54. Nucleoside-triphosphatase (GTP), EC 3.6.5.6
   GTP + H2O -> GDP + H+ + Phosphate  (cytosol)
   Genes: rsgA [WP_066518607_1]

55. Nucleoside-triphosphatase (CTP), EC 3.6.1.5
   CTP + H2O -> CDP + H+ + Phosphate  (cytosol)
   Genes: rsgA [WP_066518607_1]

56. Nucleoside triphosphate pyrophosphorylase (gtp), EC 3.6.1.8
   GTP + H2O -> GMP + H+ + Diphosphate  (cytosol)
   Genes: WP_066523494.1

57. Nucleoside triphosphate pyrophosphorylase (ctp), EC 3.6.1.8
   CTP + H2O -> CMP + H+ + Diphosphate  (cytosol)
   Genes: B1H56_RS13675 [WP_066522800_1] or WP_066523494.1

58. Nucleoside triphosphate pyrophosphorylase (atp), EC 3.6.1.8
   ATP + H2O -> AMP + H+ + Diphosphate  (cytosol)
   Genes: WP_066523494.1

59. Ribonucleoside-diphosphate reductase (ADP), EC 1.17.4.1
   ADP + Reduced thioredoxin -> DADP + H2O + Oxidized thioredoxin  (cytosol)
   Genes: B1H56_RS03210 [WP_066519099_1] or trxA [WP_066520167_1]

60. Deoxyadenylate kinase, EC 2.7.4.3
   ATP + DAMP <-> ADP + DADP  (cytosol)
   Genes: B1H56_RS10140 [WP_066522688_1]

61. Ribonucleoside-diphosphate reductase (GDP), EC 1.17.4.1
   GDP + Reduced thioredoxin -> DGDP + H2O + Oxidized thioredoxin  (cytosol)
   Genes: B1H56_RS03210 [WP_066519099_1] or trxA [WP_066520167_1]

62. Nucleoside-diphosphate kinase (ATP:dGDP), EC 2.7.4.6
   ATP + DGDP <-> ADP + DGTP  (cytosol)

63. Nucleoside triphosphate pyrophosphorylase (dgtp), EC 3.6.1.19
   DGTP + H2O -> DGMP + H+ + Diphosphate  (cytosol)
   Genes: WP_066523494.1

64. 5'-nucleotidase (dGMP), EC 3.1.3.89
   DGMP + H2O -> Deoxyguanosine + Phosphate  (cytosol)
   Genes: surE [WP_066518904_1] or yfbR [WP_066522103_1] or WP_066651133.1

65. Nucleoside triphosphate tripolyhydrolase, EC 3.1.5.1
   DGTP + H2O -> Deoxyguanosine + Inorganic triphosphate  (cytosol)
   Genes: B1H56_RS02530 [WP_066521493_1]

66. Ribonucleoside-diphosphate reductase (UDP), EC 1.17.4.1
   Reduced thioredoxin + UDP -> DUDP + H2O + Oxidized thioredoxin  (cytosol)
   Genes: B1H56_RS03210 [WP_066519099_1] or trxA [WP_066520167_1]

67. Ribonucleoside triphosphate reductase  ATP, EC 1.17.4.2
   ATP + Reduced thioredoxin -> DATP + H2O + Oxidized thioredoxin  (cytosol)
   Genes: nrdD [WP_066519527_1] or B1H56_RS12055 [WP_066520868_1]

68. DATP amine hydrolysis (spontaneous)
   DATP + H+ + H2O -> DITP + Ammonium  (cytosol)
   Genes: none (spontaneous)

69. Nucleoside triphosphate pyrophosphorylase (ditp), EC 3.6.1.66
   DITP + H2O -> DIMP + H+ + Diphosphate  (cytosol)
   Genes: B1H56_RS04935 [WP_066518307_1] or WP_066523494.1

70. 5'-nucleotidase (dIMP)
   DIMP + H2O -> Deoxyinosine + Phosphate  (cytosol)
   Genes: yfbR [WP_066522103_1]

71. Nucleoside triphosphate pyrophosphorylase (datp), EC 3.6.1.19
   DATP + H2O -> DAMP + H+ + Diphosphate  (cytosol)
   Genes: WP_066523494.1

72. 5'-nucleotidase (dAMP), EC 3.1.3.89
   DAMP + H2O -> Deoxyadenosine + Phosphate  (cytosol)
   Genes: surE [WP_066518904_1] or yfbR [WP_066522103_1] or WP_066651133.1

73. Ribonucleoside triphosphate reductase  GTP, EC 1.17.4.2
   GTP + Reduced thioredoxin -> DGTP + H2O + Oxidized thioredoxin  (cytosol)
   Genes: nrdD [WP_066519527_1] or B1H56_RS12055 [WP_066520868_1]

74. Ribonucleoside triphosphate reductase  CTP, EC 1.17.4.2
   CTP + Reduced thioredoxin -> DCTP + H2O + Oxidized thioredoxin  (cytosol)
   Genes: nrdD [WP_066519527_1] or B1H56_RS12055 [WP_066520868_1]

75. Nucleoside triphosphate pyrophosphorylase (dctp), EC 3.6.1.65
   DCTP + H2O -> DCMP + H+ + Diphosphate  (cytosol)
   Genes: B1H56_RS13675 [WP_066522800_1] or WP_066523494.1

76. 5'-nucleotidase (dCMP), EC 3.1.3.89
   DCMP + H2O -> Deoxycytidine + Phosphate  (cytosol)
   Genes: surE [WP_066518904_1] or yfbR [WP_066522103_1] or WP_066651133.1

Genes: B1H56_RS10140, B1H56_RS04060, purR, lysS, WP_082770995.1, cmk, B1H56_RS09140, WP_066521084.1, B1H56_RS02675, B1H56_RS07625, WP_066522377.1, WP_066522566.1, B1H56_RS08470, B1H56_RS09360, B1H56_RS00235, B1H56_RS00310, B1H56_RS06610, B1H56_RS07540, B1H56_RS12540, WP_082771012.1, WP_066517959.1, B1H56_RS03510, dut, hpt, WP_082771055.1, nadD, surE, yfbR, WP_066651133.1, B1H56_RS07840, rsgA, WP_066523494.1, B1H56_RS04935, B1H56_RS13675, B1H56_RS02530, B1H56_RS00305, B1H56_RS03210, trxA, nrdD, B1H56_RS12055, thyX, WP_066518650.1, pyrR, upp

Subsystem: Nucleotide Salvage Pathway